One subsystem of 44AHJD-like_phages_Staphylococcus_phage_SAP-2_SEED_model (sandialabs/RetSynth), a genome-scale metabolic model of an organism or community that the file does not name: 4 reactions.
The model file names no subsystems; reactions are grouped by the subsystem or pathway that their identifiers have in BiGG, VMH, KEGG or MetaCyc, so a group may be only a fragment of its pathway.

- L-Cysteine + H2O → H2S + L-Serine in the cytosol_0. L-Serine hydro-lyase (adding homocysteine) (EC 4.2.1.22), encoded by unknown gene.
- Tetrahydrofolate + L-Serine → H2O + 5-10-Methylenetetrahydrofolate + Glycine in the cytosol_0. 5,10-Methylenetetrahydrofolate:glycine hydroxymethyltransferase (EC 2.1.2.1), encoded by unknown gene.
- L-2-Amino-acetoacetate + H+ + NADH → L-Threonine + NAD in the cytosol_0. L-Threonine:NAD+ oxidoreductase (EC 1.1.1.103), encoded by unknown gene.
- NAD + 1-Aminopropan-2-ol → H+ + Aminoacetone + NADH in the cytosol_0. 1 Aminopropan 2 ol NAD oxidoreductase (EC 1.1.1.75), encoded by unknown gene.

Subsystem: Glycine, serine and threonine metabolism